Cardiolipin Biosynthesis CL(20:4(5Z,8Z,11Z,14Z)/22:5(7Z,10Z,13Z,16Z,19Z)/18:0/18:2(9Z,12Z)) (SMP0254875)

Organism: Homo sapiens
Category: Metabolite Pathway / Metabolic

Reactions among these elements:
1. Dihydroxyacetone phosphate + NADH => Glycerol 3-phosphate + NAD; catalysed by Glycerol-3-phosphate dehydrogenase [NAD(+)], cytoplasmic (GPD1)
2. Arachidonyl-CoA + Glycerol 3-phosphate => Coenzyme A + LysoPA(20:4(5Z,8Z,11Z,14Z)/0:0); catalysed by Glycerol-3-phosphate acyltransferase (GPAM)
3. LysoPA(20:4(5Z,8Z,11Z,14Z)/0:0) + Clupanodonoyl-CoA => PA(20:4(5Z,8Z,11Z,14Z)/22:5(7Z,10Z,13Z,16Z,19Z)) + Coenzyme A; catalysed by 1-Acyl-sn-glycerol-3-phosphate acyltransferase epsilon (AGPAT5)
4. Cytidine triphosphate + PA(20:4(5Z,8Z,11Z,14Z)/22:5(7Z,10Z,13Z,16Z,19Z)) => Pyrophosphate + CDP-DG(20:4(5Z,8Z,11Z,14Z)/22:5(7Z,10Z,13Z,16Z,19Z)); catalysed by Phosphatidate cytidylyltransferase 2 (CDS2)
5. CDP-DG(20:4(5Z,8Z,11Z,14Z)/22:5(7Z,10Z,13Z,16Z,19Z)) + Glycerol 3-phosphate => PGP(20:4(5Z,8Z,11Z,14Z)/22:5(7Z,10Z,13Z,16Z,19Z)) + Cytidine monophosphate; catalysed by CDP-diacylglycerol--glycerol-3-phosphate 3-phosphatidyltransferase, mitochondrial (PGS1)

Proteins:
Glycerol-3-phosphate dehydrogenase [NAD(+)], cytoplasmic (GPD1, P21695); 1-Acyl-sn-glycerol-3-phosphate acyltransferase epsilon (AGPAT5, Q9NUQ2); Phosphatidate cytidylyltransferase 2 (CDS2, O95674); CDP-diacylglycerol--glycerol-3-phosphate 3-phosphatidyltransferase, mitochondrial (PGS1, Q32NB8); Phosphatidylglycerophosphatase and protein-tyrosine phosphatase 1 (PTPMT1, Q8WUK0); Cardiolipin synthase (CRLS1, Q9UJA2); Glycerol-3-phosphate acyltransferase

Genes in the diagram:
GPAM

Metabolites:
Arachidonyl-CoA; CDP-DG(18:0/18:2(9Z,12Z)); CDP-DG(20:4(5Z,8Z,11Z,14Z)/22:5(7Z,10Z,13Z,16Z,19Z)); Clupanodonoyl-CoA; Coenzyme A; Cytidine monophosphate; Cytidine triphosphate; Dihydroxyacetone phosphate; Glycerol 3-phosphate; Hydrogen Ion; LysoPA(20:4(5Z,8Z,11Z,14Z)/0:0); NAD; NADH; PA(20:4(5Z,8Z,11Z,14Z)/22:5(7Z,10Z,13Z,16Z,19Z)); PG(16:0/16:0); PGP(20:4(5Z,8Z,11Z,14Z)/22:5(7Z,10Z,13Z,16Z,19Z)); Phosphate; Pyrophosphate; Water

Summary:
Cardiolipin (CL) is an important component of the inner mitochondrial membrane where it constitutes about 20% of the total lipid composition. It is essential for the optimal function of numerous enzymes that are involved in mitochondrial energy metabolism (Wikipedia). Cardiolipin biosynthesis occurs mainly in the mitochondria, but there also exists an alternative synthesis route for CDP-diacylglycerol that takes place in the endoplasmic reticulum. This second route may supplement this pathway. All membrane-localized enzymes are coloured dark green in the image. First, dihydroxyacetone phosphate (or glycerone phosphate) from glycolysis is used by the cytosolic enzyme glycerol-3-phosphate dehydrogenase [NAD(+)] to synthesize sn-glycerol 3-phosphate. Second, the mitochondrial outer membrane enzyme glycerol-3-phosphate acyltransferase esterifies an acyl-group to the sn-1 position of sn-glycerol 3-phosphate to form 1-acyl-sn-glycerol 3-phosphate (lysophosphatidic acid or LPA). Third, the enzyme 1-acyl-sn-glycerol-3-phosphate acyltransferase converts LPA into phosphatidic acid (PA or 1,2-diacyl-sn-glycerol 3-phosphate) by esterifying an acyl-group to the sn-2 position of the glycerol backbone. PA is then transferred to the inner mitochondrial membrane to continue cardiolipin synthesis. Fourth, magnesium-dependent phosphatidate cytidylyltransferase catalyzes the conversion of PA into CDP-diacylglycerol. Fifth, CDP-diacylglycerol--glycerol-3-phosphate 3-phosphatidyltransferase synthesizes phosphatidylglycerophosphate (PGP). Sixth, phosphatidylglycerophosphatase and protein-tyrosine phosphatase dephosphorylates PGP to form phosphatidylglycerol (PG). Last, cardiolipin synthase catalyzes the synthesis of cardiolipin by transferring a phosphatidyl group from a second CDP-diacylglycerol to PG. It requires a divalent metal cation cofactor.

References:
PMID 16678169, PMID 21173190, PMID 22409430, PMID 16460752, PMID 24549054, PMID 7772607, PMID 14702039, PMID 17974005